One subsystem of Lactobacillus ruminis DPC 6832 (Tjmoutinho/Lactobacillus), a genome-scale metabolic model of Ligilactobacillus ruminis DPC 6832: 4 reactions and 4 genes.
The model file names no subsystems; reactions are grouped by the subsystem or pathway that their identifiers have in BiGG, VMH, KEGG or MetaCyc, so a group may be only a fragment of its pathway.

1. Sedoheptulose 1,7-bisphosphate D-glyceraldehyde-3-phosphate-lyase, EC 4.1.2.-, 4.1.2.13
   Sedoheptulose 1,7-bisphosphate <-> Glycerone-phosphate + D-Erythrose4-phosphate  (cytosol)
   Genes: 1402208_._3_._peg_._998

2. D-Fructose 6-phosphate:D-glyceraldehyde-3-phosphate glycolaldehyde transferase, EC 2.2.1.1
   D-fructose-6-phosphate + Glyceraldehyde3-phosphate <-> D-Xylulose5-phosphate + D-Erythrose4-phosphate  (cytosol)
   Genes: 1402208_._3_._peg_._1830

3. Sedoheptulose 1,7-bisphosphate 1-phosphohydrolase, EC 3.1.3.11, 3.1.3.37
   H2O + Sedoheptulose 1,7-bisphosphate -> Phosphate + Sedoheptulose7-phosphate  (cytosol)
   Genes: 1402208_._3_._peg_._1860

4. D-fructose-6-phosphate D-erythrose-4-phosphate-lyase (adding phosphate; acetyl-phosphate-forming), EC 4.1.2.22
   Phosphate + D-fructose-6-phosphate -> H2O + Acetylphosphate + D-Erythrose4-phosphate  (cytosol)
   Genes: 1402208_._3_._peg_._1639

Subsystem: Carbon fixation in photosynthetic organisms